uracil degradation I (reductive) in an organism or community that the file does not name
Subsystem of model (chan-csu/OptForce_Bdoh), a genome-scale metabolic model of an organism or community that the file does not name. It holds 3 reactions and 1 gene.
The model file names no subsystems; reactions are grouped by the subsystem or pathway that their identifiers have in BiGG, VMH, KEGG or MetaCyc, so a group may be only a fragment of its pathway.

1. 5,6-Dihydrouracil:NADP+ oxidoreductase (1.3.1.2-RXN)
   H+ + NADPH + Uracil → NADP + Hydrouracil
   Genes: CLAU_1454

2. 5,6-Dihydrouracil amidohydrolase (DIHYDROPYRIMIDINASE-RXN)
   H2O + Hydrouracil ⇌ H+ + 3-Ureidopropanoate

3. N-Carbamoyl-beta-alanine amidohydrolase (BETA-UREIDOPROPIONASE-RXN)
   2 H+ + H2O + 3-Ureidopropanoate ⇌ NH3 + CO2 + beta-Alanine